Glyoxylate and dicarboxylate metabolism in Prevotella nigrescens
Subsystem of 28133.89 (emmamglass/ProbioticsAndWomensHealth), a genome-scale metabolic model of Prevotella nigrescens. It holds 5 reactions and 10 genes.
The model file names no subsystems; reactions are grouped by the subsystem or pathway that their identifiers have in BiGG, VMH, KEGG or MetaCyc, so a group may be only a fragment of its pathway.
The model names genes by KEGG entries, such as pit:PIN17_A1426. These are probably homologs, not this organism's own genes.

1. Aminomethyltransferase (rxn19763_c), EC 1.4.4.2, 1.8.1.4, 2.1.2.10
   NAD + Glycine + Tetrahydrofolate <-> NADH + CO2 + NH3 + 5-10-Methylenetetrahydrofolate  (cytosol)
   Genes: pit:PIN17_A1426 or pit:PIN17_A1427 or pit:PIN17_A1429 or pit:PIN17_A1428 or pit:PIN17_A1430

2. Phosphoglycolate Phosphatase, Glyoxysomal (rxn35247_c), EC 3.1.3.18
   2-Phosphoglycolate + H2O -> Glycolate + Phosphate  (cytosol)
   Genes: pit:PIN17_A1383 or pmz:HMPREF0659_A7196

3. (S)-2-Hydroxy-Acid Oxidase (rxn34231_c), EC 1.1.3.15
   O2 + Glycolate -> H2O2 + Glyoxalate  (cytosol)
   Genes: bmur:ABE28_011665 or dms:E8L03_10965

4. Glycolate dehydrogenase (NAD) (rxn34300_c), EC 1.1.1.26, 1.1.1.29, 1.1.99.14
   NAD + Glycolate <-> NADH + Glyoxalate + H+  (cytosol)
   Genes: pit:PIN17_A1380

5. 3-Oxalomalate Glyoxylate-Lyase (Oxaloacetate-Forming) (rxn00334_c), EC 4.1.3.13
   3-Oxalomalate <-> Oxaloacetate + Glyoxalate  (cytosol)

Genes: pit:PIN17_A1426, pit:PIN17_A1427, pit:PIN17_A1429, pit:PIN17_A1428, pit:PIN17_A1430, pit:PIN17_A1383, pmz:HMPREF0659_A7196, bmur:ABE28_011665, dms:E8L03_10965, pit:PIN17_A1380